AGORA2 Escherichia coli KTE228: Inositol phosphate metabolism
Organism: Escherichia coli KTE228
11 reactions and 10 genes.

1. 1-Phosphatidyl-1D-Myo-Inositol-3, 4-Bisphosphate 4-Phosphohydrolase (HMR_6549), EC 3.1.3.66
   H2O + 1-phosphatidyl-1D-myo-inositol 3,4-bisphosphate(5-) -> 1-phosphatidyl-1D-myo-inositol 3-phosphate(3-) + phosphate  (cytosol)
   Genes: A17U_RS07120

2. Inositol-1, 4, 5-Trisphosphate 3-Kinase (MI145PK)
   ATP + 1D-myo-inositol 1,4,5-trisphosphate(6-) -> ADP + H+ + 1D-myo-inositol 1,3,4,5-tetrakisphosphate(8-)  (cytosol)
   Genes: WP_000570555.1 or A17U_RS01355

3. Inositol-1, 3, 4, 5-Trisphosphate 5-Phosphatase (MI1345PP)
   H2O + 1D-myo-inositol 1,3,4,5-tetrakisphosphate(8-) -> 1D-myo-inositol 1,3,4-trisphosphate(6-) + phosphate  (cytosol)
   Genes: WP_000589446.1

4. Inositol-1, 4, 5-Trisphosphate 5-Phosphatase (MI145PP)
   H2O + 1D-myo-inositol 1,4,5-trisphosphate(6-) -> (1R,2R,3R,4R,5R,6S)-2,3,5,6-tetrahydroxy-4-(phosphonatooxy)cyclohexyl phosphate + phosphate  (cytosol)
   Genes: WP_000589446.1

5. Myo-Inositol 1-Phosphatase (MI1PP), EC 3.1.3.25
   H2O + 1D-myo-inositol 1-phosphate(2-) -> myo-inositol + phosphate  (cytosol)
   Genes: A17U_RS15975

6. Inositol-3, 4-Bisphosphate 4-Phosphatase (MI34PP), EC 3.1.3.66
   H2O + 1D-myo-Inositol 3,4-bisphosphate -> 1D-myo-inositol 3-phosphate(2-) + phosphate  (cytosol)
   Genes: A17U_RS07120

7. Myo-Inositol 3-Phosphatase (MI3PP), EC 3.1.3.25
   H2O + 1D-myo-inositol 3-phosphate(2-) -> myo-inositol + phosphate  (cytosol)
   Genes: A17U_RS15975

8. Myo-Inositol 4-Phosphatase (MI4PP), EC 3.1.3.25
   H2O + 1D-myo-inositol 4-phosphate(2-) -> myo-inositol + phosphate  (cytosol)
   Genes: A17U_RS15975

9. myo-Inositol-hexakisphosphate 6-phosphohydrolase (MINOHPPH)
   H2O + myo-inositol hexakisphosphate(12-) <-> myo-inositol 1,3,4,5,6-pentakisphosphate(10-) + phosphate  (cytosol)
   Genes: A17U_RS06110 or WP_001132956.1

10. Phosphatidylinositol-3,4,5-trisphosphate 3-phosphohydrolase (PITPPH)
   H2O + 1-phosphatidyl-1D-myo-inositol 3,4,5-trisphosphate(7-) <-> phosphatidylinositol 4,5-bisphosphate + phosphate  (cytosol)
   Genes: WP_000949103.1

11. ATP:1-phosphatidyl-1D-myo-inositol-4-phosphate 5-phosphotransferase (PMIPPT)
   ATP + 1-phosphatidyl-1D-myo-inositol 4-phosphate(3-) <-> ADP + H+ + phosphatidylinositol 4,5-bisphosphate  (cytosol)
   Genes: WP_000193393.1 or WP_000818618.1

Genes: A17U_RS07120, WP_000589446.1, WP_000570555.1, A17U_RS01355, A17U_RS15975, A17U_RS06110, WP_001132956.1, WP_000949103.1, WP_000193393.1, WP_000818618.1